Riboflavin metabolism in Yarrowia lipolytica
Subsystem of Genome-scale model of Yarrowia lipolytica W29 (yhong075-sketch/iyali26_gem), a genome-scale metabolic model of Yarrowia lipolytica. It holds 11 reactions and 15 genes.

1. 3,4-dihydroxy-2-butanone-4-phosphate synthase (R34), EC 4.1.99.12
   D-ribulose 5-phosphate => formate + 2-hydroxy-3-oxobutyl phosphate  (cytoplasm)
   Genes: YALI1_B12042g

2. riboflavin synthase (R699), EC 2.5.1.78
   2-hydroxy-3-oxobutyl phosphate + 5-amino-6-(D-ribitylamino)uracil => 2 H2O + phosphate + 6,7-dimethyl-8-(1-D-ribityl)lumazine  (cytoplasm)
   Genes: YALI1_A12284g

3. riboflavin synthase (R700), EC 2.5.1.9
   2 6,7-dimethyl-8-(1-D-ribityl)lumazine => riboflavin + 5-amino-6-(D-ribitylamino)uracil  (cytoplasm)
   Genes: YALI1_C01520g

4. riboflavin kinase (R697), EC 2.7.1.26
   ATP + riboflavin => ADP + FMN  (cytoplasm)
   Genes: COBRAProtein603

5. FMN adenylyltransferase (R306), EC 2.7.7.2
   ATP + FMN => diphosphate + FAD  (cytoplasm)
   Genes: YALI1_D33889g

6. acid phosphatase (secreted) (R94), EC 3.1.3.2
   FMN + H2O => phosphate + riboflavin  (extracellular)
   Genes: YALI1_C09285g or (YALI1_A12688g and COBRAProtein92 and YALI1_E38701g and COBRAProtein94 and YALI1_F30289g and YALI1_F33143g)

7. GTP cyclohydrolase II (R378), EC 3.5.4.25
   3 H2O + GTP => 2 H+_p+1 + formate + 2,5-diamino-4-hydroxy-6-(5-phosphoribosylamino)pyrimidine + diphosphate  (cytoplasm)
   Genes: YALI1_E02885g

8. 2,5-diamino-6-ribosylamino-4(3H)-pyrimidinone 5'-phosphate reductase (NADPH) (R12), EC 1.1.1.302
   3 H+_p+1 + 2,5-diamino-4-hydroxy-6-(5-phosphoribosylamino)pyrimidine + NADPH => 2,5-diamino-6-(5-phosphono)ribitylamino-4(3H)-pyrimidinone + NADP(+)_C21H28N7O17P3  (cytoplasm)
   Genes: YALI1_D08339g

9. 2,5-diamino-6-ribitylamino-4(3H)-pyrimidinone 5'-phosphate deaminase (R11), EC 3.5.4.-, 5.4.99.28
   H2O + 2,5-diamino-6-(5-phosphono)ribitylamino-4(3H)-pyrimidinone => 2 H+_p+1 + 5-amino-6-(5-phosphoribitylamino)uracil + ammonium  (cytoplasm)
   Genes: YALI1_F16069g

10. riboflavin kinase (R698), EC 2.7.1.26
   ATP + riboflavin => ADP + FMN  (mitochondria)
   Genes: COBRAProtein603

11. FMN adenylyltransferase (R1125), EC 2.7.7.2
   ATP + FMN => diphosphate + FAD  (mitochondria)

Genes: YALI1_F16069g, YALI1_D08339g, YALI1_B12042g, YALI1_C09285g, YALI1_A12688g, COBRAProtein92, YALI1_E38701g, COBRAProtein94, YALI1_F30289g, YALI1_F33143g, YALI1_D33889g, YALI1_E02885g, COBRAProtein603, YALI1_A12284g, YALI1_C01520g